One subsystem of MCF-7 (SysBioChalmers/EnzymeConstrained_humanModels), a genome-scale metabolic model of Homo sapiens: 6 reactions and 7 genes.

1. HMR_4250
   2-amino-3-carboxymuconate semialdehyde → H2O + quinolinate  (cytosol)

2. (arm)
   crotonyl-CoA + H2O → pmet_HMR_3164  (mitochondria)
   Genes: HADHA or ECHS1

3. (arm)
   (S)-3-hydroxybutyryl-CoA + NAD+ → pmet_HMR_3166  (mitochondria)
   Genes: HSD17B10 or HADHA or HADH

4. (arm)
   H+ + melatonin + NADPH + O2 → pmet_HMR_8566  (cytosol)
   Genes: CYP1B1 or CYP1A1

5. (No1)
   acetoacetyl-CoA [mitochondria] + CoA [mitochondria] + 9.4162e-06 prot_P24752 [extracellular] → 2 acetyl-CoA [mitochondria]
   Genes: ACAT1

6. (reversible) (No1)
   2 acetyl-CoA [mitochondria] + 3.08642e-07 prot_P24752 [extracellular] → acetoacetyl-CoA [mitochondria] + CoA [mitochondria]
   Genes: ACAT1

Genes: HADHA, ECHS1, HSD17B10, HADH, ACAT1, CYP1B1, CYP1A1

Subsystem: Tryptophan metabolism